Valine Biosynthesis (PW404689)

Organism: Fusobacterium nucleatum subsp. vincentii 3_1_36A2
Category: Metabolic
Propagated by homology from PW000812

Summary:
The pathway of valine biosynthesis starts with pyruvic acid interacting with a hydrogen ion through a acetolactate synthase / acetohydroxybutanoate synthase or a acetohydroxybutanoate synthase / acetolactate synthase resulting in the release of carbon dioxide and (S)-2-acetolactate. The latter compound then interacts with a hydrogen ion through an NADPH driven acetohydroxy acid isomeroreductase resulting in the release of a NADP and an (R) 2,3-dihydroxy-3-methylvalerate. The latter compound is then dehydrated by a dihydroxy acid dehydratase resulting in the release of water and isovaleric acid. Isovaleric acid interacts with an L-glutamic acid through a Valine Transaminase resulting in a oxoglutaric acid and an L-valine. L-valine is then transported into the periplasmic space through a L-valine efflux transporter.